Pathway: C5-Branched dibasic acid metabolism - Nocardia farcinica NCTC11134
KEGG pathway nfr00660
Organism: Nocardia farcinica NCTC11134 (Prokaryotes > Bacteria > Actinomycetota > Nocardia)
Derived from the reference map by orthology, which does not show that the pathway is active here.
Only part of this genome's gene assignments is listed here.
Class: Metabolism > Carbohydrate metabolism

[Isoleucine biosynthesis, pyruvate => 2-oxobutanoate (module M00535, partly present)]
Step 1: Pyruvate => (R)-2-Methylmalate. Reaction R07399.
Step 2: (R)-2-Methylmalate <=> 2-Methylmaleate. (R)-2-Methylmalate <=> 2-Methylmaleate + H2O (R03896, EC 4.2.1.35). Catalysed by 3-isopropylmalate/(R)-2-methylmalate dehydratase large subunit: leuC (ERS450000_05703); 3-isopropylmalate/(R)-2-methylmalate dehydratase small subunit: leuD (ERS450000_05704).
Step 3: 2-Methylmaleate <=> D-erythro-3-Methylmalate. 2-Methylmaleate + H2O <=> D-erythro-3-Methylmalate (R03898, EC 4.2.1.35). Catalysed by 3-isopropylmalate/(R)-2-methylmalate dehydratase large subunit: leuC; 3-isopropylmalate/(R)-2-methylmalate dehydratase small subunit: leuD.
Step 4: D-erythro-3-Methylmalate <=> 2-Oxobutanoate. 2-Oxobutanoate + CO2 + NADH + H+ <=> D-erythro-3-Methylmalate + NAD+ (R00994, EC 1.1.1.85). Catalysed by 3-isopropylmalate dehydrogenase: leuB_1 (ERS450000_02233), leuB_2 (ERS450000_05693).

[Further reactions]
* Pyruvate => (S)-2-Acetolactate. (S)-2-Acetolactate + CO2 <=> 2 Pyruvate (R00226, EC 2.2.1.6). Catalysed by acetolactate synthase I/II/III large subunit: ilvB1_1 (ERS450000_01074), ilvG (ERS450000_04343), ilvI (ERS450000_04832), ilvB1_2 (ERS450000_05678); acetolactate synthase I/III small subunit: ilvH (ERS450000_05679).
* Itaconate <=> Itaconyl-CoA. ATP + Itaconate + CoA <=> ADP + Orthophosphate + Itaconyl-CoA (R02404, EC 6.2.1.5). Catalysed by succinyl-CoA synthetase alpha subunit: sucD (ERS450000_04914); succinyl-CoA synthetase beta subunit: sucC (ERS450000_04913).
